Degradation of aromatic compounds - Sphingopyxis sp. MG
KEGG pathway spho01220
Organism: Sphingopyxis sp. MG (Prokaryotes > Bacteria > Alphaproteobacteria > Sphingopyxis)
Derived from the reference map by orthology, which does not show that the pathway is active here.
Class: Pathway map

Microorganisms are known to be capable of degrading diverse chemical substances including man-made chemicals in the environment that are mostly aromatic compounds. This diagram illustrates combination patterns of reaction modules for biodegradation of aromatic compounds, consisting of three main types of ring dihydroxylation modules, followed by meta- or ortho-cleavage modules, together with an optional preprocessing module for converting methyl group to carboxyl group on the aromatic ring.

Reactions:
  2-Hydroxymuconate semialdehyde => 2-Hydroxymuconate. 2-Hydroxymuconate semialdehyde + NAD+ + H2O <=> 2-Hydroxymuconate + NADH + H+ (R02762, EC 1.2.1.85). Catalysed by aminomuconate-semialdehyde/2-hydroxymuconate-6-semialdehyde dehydrogenase: C3E99_12575.
  gamma-Oxalocrotonate => 2-Hydroxy-2,4-pentadienoate. gamma-Oxalocrotonate <=> 2-Hydroxy-2,4-pentadienoate + CO2 (R02602, EC 4.1.1.77). Catalysed by 2-oxo-3-hexenedioate decarboxylase: C3E99_12570.
  2-Hydroxy-2,4-pentadienoate => 4-Hydroxy-2-oxopentanoate. 2-Hydroxy-2,4-pentadienoate + H2O <=> 4-Hydroxy-2-oxopentanoate (R02601, EC 4.2.1.80). Catalysed by 2-keto-4-pentenoate hydratase: C3E99_03965.
  4-Hydroxy-2-oxopentanoate => Pyruvate + Acetaldehyde. Acetaldehyde + Pyruvate <=> 4-Hydroxy-2-oxopentanoate (R00750, EC 4.1.3.39). Catalysed by 4-hydroxy 2-oxovalerate aldolase: dmpG (C3E99_03975).
  Acetaldehyde => Acetyl-CoA. Acetaldehyde + CoA + NAD+ <=> Acetyl-CoA + NADH + H+ (R00228, EC 1.2.1.10). Catalysed by acetaldehyde dehydrogenase: C3E99_03970.
  2-Hydroxy-5-methyl-cis,cis-muconic semialdehyde => 2-Hydroxy-5-methyl-cis,cis-muconate. 2-Hydroxy-5-methyl-cis,cis-muconic semialdehyde + NAD+ + H2O <=> 2-Hydroxy-5-methyl-cis,cis-muconate + NADH + H+ (R05353, EC 1.2.1.85). Catalysed by aminomuconate-semialdehyde/2-hydroxymuconate-6-semialdehyde dehydrogenase: C3E99_12575.
  2-Oxo-5-methyl-cis-muconate => 2-Hydroxy-cis-hex-2,4-dienoate. 2-Oxo-5-methyl-cis-muconate <=> 2-Hydroxy-cis-hex-2,4-dienoate + CO2 (R05374, EC 4.1.1.77). Catalysed by 2-oxo-3-hexenedioate decarboxylase: C3E99_12570.
  trans-Cinnamate => cis-3-(3-Carboxyethenyl)-3,5-cyclohexadiene-1,2-diol. trans-Cinnamate + Oxygen + NADH + H+ <=> cis-3-(3-Carboxyethenyl)-3,5-cyclohexadiene-1,2-diol + NAD+ (R06783, EC 1.14.12.19). Catalysed by 3-phenylpropionate/trans-cinnamate dioxygenase ferredoxin reductase component: C3E99_02465, C3E99_04990.
  4-Methylbenzyl alcohol => p-Tolualdehyde. 4-Methylbenzyl alcohol + NAD+ <=> p-Tolualdehyde + NADH + H+ (R05282, EC 1.1.1.90). Catalysed by aryl-alcohol dehydrogenase: C3E99_02415.
  2-Methylbenzyl alcohol => 2-Methylbenzaldehyde. 2-Methylbenzyl alcohol + NAD+ <=> 2-Methylbenzaldehyde + NADH + H+ (R05348, EC 1.1.1.90). Catalysed by aryl-alcohol dehydrogenase: C3E99_02415.
  3-Methylbenzyl alcohol => 3-Methylbenzaldehyde. 3-Methylbenzyl alcohol + NAD+ <=> 3-Methylbenzaldehyde + NADH + H+ (R05347, EC 1.1.1.90). Catalysed by aryl-alcohol dehydrogenase: C3E99_02415.
  2-Oxo-2,3-dihydrofuran-5-acetate => 3-Oxoadipate. 2-Oxo-2,3-dihydrofuran-5-acetate + H2O <=> 3-Oxoadipate (R02991, EC 3.1.1.24). Catalysed by 3-oxoadipate enol-lactonase: C3E99_02990.
  Benzyl alcohol => Benzaldehyde. Benzyl alcohol + NAD+ <=> Benzaldehyde + NADH + H+ (R01763, EC 1.1.1.90). Catalysed by aryl-alcohol dehydrogenase: C3E99_02415.
  2-Carboxy-2,5-dihydro-5-oxofuran-2-acetate => 2-Oxo-2,3-dihydrofuran-5-acetate. 2-Carboxy-2,5-dihydro-5-oxofuran-2-acetate <=> 2-Oxo-2,3-dihydrofuran-5-acetate + CO2 (R03470, EC 4.1.1.44). Catalysed by 4-carboxymuconolactone decarboxylase: C3E99_00840.
  epsilon-Caprolactone => 6-Hydroxyhexanoic acid. epsilon-Caprolactone + H2O <=> 6-Hydroxyhexanoic acid (R03751, EC 3.1.1.17). Catalysed by gluconolactonase: C3E99_11505, C3E99_12370.
  2-Chloromaleylacetate => 2-Maleylacetate. 2-Chloromaleylacetate + NADH <=> 2-Maleylacetate + NAD+ + Cl- (R05355, EC 1.3.1.32). Catalysed by maleylacetate reductase: C3E99_11170, C3E99_15570.
  Phenylpropanoate => cis-3-(Carboxy-ethyl)-3,5-cyclo-hexadiene-1,2-diol. Phenylpropanoate + Oxygen + NADH + H+ <=> cis-3-(Carboxy-ethyl)-3,5-cyclo-hexadiene-1,2-diol + NAD+ (R06782, EC 1.14.12.19). Catalysed by 3-phenylpropionate/trans-cinnamate dioxygenase ferredoxin reductase component: C3E99_02465, C3E99_04990.
  1-Hydroxymethylnaphthalene => 1-Naphthaldehyde. 1-Hydroxymethylnaphthalene + NAD+ <=> 1-Naphthaldehyde + NADH + H+ (R06917, EC 1.1.1.1). Catalysed by S-(hydroxymethyl)glutathione dehydrogenase / alcohol dehydrogenase: C3E99_02075, C3E99_12405, C3E99_16745; alcohol dehydrogenase, propanol-preferring: C3E99_19325.
  (2-Naphthyl)methanol => 2-Naphthaldehyde. (2-Naphthyl)methanol + NAD+ <=> 2-Naphthaldehyde + NADH + H+ (R06927, EC 1.1.1.1). Catalysed by S-(hydroxymethyl)glutathione dehydrogenase / alcohol dehydrogenase: C3E99_02075, C3E99_12405, C3E99_16745; alcohol dehydrogenase, propanol-preferring: C3E99_19325.
  2-Bromomaleylacetate => 2-Maleylacetate. 2-Bromomaleylacetate + NADH + H+ <=> 2-Maleylacetate + NAD+ + Bromide (R07781, EC 1.3.1.32). Catalysed by maleylacetate reductase: C3E99_11170, C3E99_15570.
